P2_E7 (Mvgnu/glyclact): Pentose phosphate pathway
Organism: an organism or community that the file does not name
14 reactions and 13 genes.
The model file names no subsystems; reactions are grouped by the subsystem or pathway that their identifiers have in BiGG, VMH, KEGG or MetaCyc, so a group may be only a fragment of its pathway.

reaction | equation | compartment | EC | gene rule | PMID
EDA: 2-dehydro-3-deoxy-phosphogluconate aldolase | 2-Dehydro-3-deoxy-D-gluconate 6-phosphate -> Glyceraldehyde 3-phosphate + Pyruvate | cytosol | 4.1.2.14, 4.1.2.55 | HLNFMLOO_05006 | -
TALA: Transaldolase | Glyceraldehyde 3-phosphate + Sedoheptulose 7-phosphate <-> D-Erythrose 4-phosphate + D-Fructose 6-phosphate | cytosol | 2.2.1.2 | HLNFMLOO_01734 | -
FBA3: Sedoheptulose 1,7-bisphosphate D-glyceraldehyde-3-phosphate-lyase | Sedoheptulose 1,7-bisphosphate <-> Dihydroxyacetone phosphate + D-Erythrose 4-phosphate | cytosol | 4.1.2.13 | HLNFMLOO_00747 or HLNFMLOO_03961 | -
TKT2: Transketolase | D-Erythrose 4-phosphate + D-Xylulose 5-phosphate <-> D-Fructose 6-phosphate + Glyceraldehyde 3-phosphate | cytosol | 2.2.1.1 | HLNFMLOO_02185 or HLNFMLOO_02186 or (HLNFMLOO_02185 and HLNFMLOO_02186) | -
TKT1: Transketolase | Alpha-D-Ribose 5-phosphate + D-Xylulose 5-phosphate <-> Glyceraldehyde 3-phosphate + Sedoheptulose 7-phosphate | cytosol | 2.2.1.1 | HLNFMLOO_02185 or HLNFMLOO_02186 or (HLNFMLOO_02185 and HLNFMLOO_02186) | -
PFK_3: Phosphofructokinase (s7p) | ATP + Sedoheptulose 7-phosphate -> ADP + H+ + Sedoheptulose 1,7-bisphosphate | cytosol | 2.7.1.11 | HLNFMLOO_00465 | -
SBP: Sedoheptulose-bisphosphatase | H2O + Sedoheptulose 1,7-bisphosphate -> Phosphate + Sedoheptulose 7-phosphate | cytosol | 3.1.3.11, 3.1.3.37 | - | -
G6PBDH: Beta-D-Glucose-6-phosphate NADP+ 1-oxoreductase | Beta D glucose 6 phosphate + Nicotinamide adenine dinucleotide phosphate -> 6-phospho-D-glucono-1,5-lactone + H+ + Nicotinamide adenine dinucleotide phosphate - reduced | cytosol | 1.1.1.363, 1.1.1.49 | - | -
G6PDH2r: Glucose 6-phosphate dehydrogenase | D-Glucose 6-phosphate + Nicotinamide adenine dinucleotide phosphate <-> 6-phospho-D-glucono-1,5-lactone + H+ + Nicotinamide adenine dinucleotide phosphate - reduced | cytosol | 1.1.1.363, 1.1.1.49 | HLNFMLOO_03457 | -
PGL: 6-phosphogluconolactonase | 6-phospho-D-glucono-1,5-lactone + H2O -> 6-Phospho-D-gluconate + H+ | cytosol | 3.1.1.31 | HLNFMLOO_03456 or HLNFMLOO_04074 | -
GND: Phosphogluconate dehydrogenase | 6-Phospho-D-gluconate + Nicotinamide adenine dinucleotide phosphate -> CO2 + Nicotinamide adenine dinucleotide phosphate - reduced + D-Ribulose 5-phosphate | cytosol | 1.1.1.351, 1.1.1.44 | HLNFMLOO_03458 | -
RPE: Ribulose 5-phosphate 3-epimerase | D-Ribulose 5-phosphate <-> D-Xylulose 5-phosphate | cytosol | 5.1.3.1 | HLNFMLOO_01153 | -
RPI: Ribose-5-phosphate isomerase | Alpha-D-Ribose 5-phosphate <-> D-Ribulose 5-phosphate | cytosol | 5.3.1.6 | HLNFMLOO_01540 | -
G6PDH1 | D-Glucose 6-phosphate + Nicotinamide adenine dinucleotide -> 6-phospho-D-glucono-1,5-lactone + H+ + Nicotinamide adenine dinucleotide - reduced | cytosol | 1.1.1.363, 1.1.1.388 | - | -

Genes: HLNFMLOO_05006, HLNFMLOO_00747, HLNFMLOO_03961, HLNFMLOO_03457, HLNFMLOO_03458, HLNFMLOO_00465, HLNFMLOO_03456, HLNFMLOO_04074, HLNFMLOO_01153, HLNFMLOO_01540, HLNFMLOO_01734, HLNFMLOO_02185, HLNFMLOO_02186